One subsystem of bin12.mdl (vicru93/Community-scale-metabolic-modelling-in-AD), a genome-scale metabolic model of an organism or community that the file does not name: 3 reactions and 6 genes.
The model file names no subsystems; reactions are grouped by the subsystem or pathway that their identifiers have in BiGG, VMH, KEGG or MetaCyc, so a group may be only a fragment of its pathway.

reaction | equation | compartment | EC | gene rule | PMID
ATP phosphohydrolase (molybdate-importing) | H2O [cytosol] + ATP [cytosol] + Molybdate [extracellular space] -> ADP [cytosol] + Phosphate [cytosol] + H+ [cytosol] + Molybdate [cytosol] | several | 3.6.3.29 | g_CALWZE01_s_.CDS.380 and g_CALWZE01_s_.CDS.380_mRNA | -
adenylyl-molybdopterin:molybdate molybdate transferase (AMP-forming) | H+ + Molybdate + 5'-O-{[({[(5aR,8R,9aR)-2-amino-4-oxo-6-sulfanyl-7-sulfido-3,5,5a,8,9a,10-hexahydro-4H-pyrano[3,2-g]pteridin-8-yl]methoxy}phosphinato)oxy]phosphinato}adenosine -> H2O + AMP + Mo-molybdopterin | cytosol | 2.10.1.1 | g_CALWZE01_s_.CDS.378_mRNA and g_CALWZE01_s_.CDS.378 | -
ATP:molybdopterin adenylyltransferase | ATP + Molybdopterin <-> PPi + 5'-O-{[({[(5aR,8R,9aR)-2-amino-4-oxo-6-sulfanyl-7-sulfido-3,5,5a,8,9a,10-hexahydro-4H-pyrano[3,2-g]pteridin-8-yl]methoxy}phosphinato)oxy]phosphinato}adenosine | cytosol | 2.7.7.75 | g_CALWZE01_s_.CDS.2296_mRNA and g_CALWZE01_s_.CDS.2296 | -

Subsystem: molybdenum cofactor biosynthesis